Fatty acid biosynthesis in Escherichia coli K-12
Subsystem of Escherichia coli K12 SEED model (ModelSEED/ProjectNotebooks), a genome-scale metabolic model of Escherichia coli K-12. It holds 5 reactions and 8 genes.
The model file names no subsystems; reactions are grouped by the subsystem or pathway that their identifiers have in BiGG, VMH, KEGG or MetaCyc, so a group may be only a fragment of its pathway.

1. Acetyl-CoA:carbon-dioxide ligase (ADP-forming) (rxn00533), EC 6.4.1.2
   ATP + Acetyl-CoA + H2CO3 ⇌ ADP + Phosphate + H+ + Malonyl-CoA  (cytosol)
   Genes: (peg.185) or (peg.2290) or (peg.3197) or (peg.3198)

2. malonyl-ACP:[acyl-carrier-protein] transferase (rxn05465), EC 2.3.1.0
   Malonyl-CoA + ACP ⇌ CoA + Malonyl-acyl-carrierprotein-  (cytosol)
   Genes: peg.1077

3. Acyl-[acyl-carrier-protein]:malonyl-[acyl-carrier-protein] (rxn05347), EC 2.3.1.41
   H+ + Malonyl-acyl-carrierprotein- + Acetyl-ACP → CO2 + Acetoacetyl-ACP + ACP  (cytosol)
   Genes: (peg.1080) or (peg.2297)

4. acetyl-CoA:[acyl-carrier-protein] S-acetyltransferase (rxn05349), EC 2.3.1.38
   Acetyl-CoA + ACP ⇌ CoA + Acetyl-ACP  (cytosol)
   Genes: peg.1076

5. beta-ketoacyl-ACP synthase (2) (rxn08766), EC 2.3.1.180
   Acetyl-CoA + H+ + Malonyl-acyl-carrierprotein- → CoA + CO2 + Acetoacetyl-ACP  (cytosol)
   Genes: peg.1076